Pathway: Biosynthesis of nucleotide sugars - Boudabousia tangfeifanii
KEGG pathway avu01250
Organism: Boudabousia tangfeifanii (Prokaryotes > Bacteria > Actinomycetota > Boudabousia)
Derived from the reference map by orthology, which does not show that the pathway is active here.
Class: Pathway map

## UDP-Glc biosynthesis, Glc => UDP-Glc (module M00549, complete in this genome)
(1) alpha-D-Glucose => alpha-D-Glucose 6-phosphate. ATP + alpha-D-Glucose <=> ADP + alpha-D-Glucose 6-phosphate (R01786, EC 2.7.1.2). Catalysed by glucokinase: BK816_04995, BK816_05115. Alternatively: Polyphosphate + alpha-D-Glucose <=> Polyphosphate + alpha-D-Glucose 6-phosphate (R02189, EC 2.7.1.63). Catalysed by polyphosphate glucokinase: BK816_02185, BK816_05140.
(2) alpha-D-Glucose 6-phosphate => D-Glucose 1-phosphate. D-Glucose 1-phosphate <=> alpha-D-Glucose 6-phosphate (R00959, EC 5.4.2.2). Catalysed by phosphoglucomutase: BK816_00780.
(3) D-Glucose 1-phosphate => UDP-glucose. UTP + D-Glucose 1-phosphate <=> Diphosphate + UDP-glucose (R00289, EC 2.7.7.9). Catalysed by UTP--glucose-1-phosphate uridylyltransferase: BK816_02360.

## UDP-Gal biosynthesis, Gal => UDP-Gal (module M00554, complete in this genome)
(1) alpha-D-Galactose => alpha-D-Galactose 1-phosphate. ATP + alpha-D-Galactose <=> ADP + alpha-D-Galactose 1-phosphate (R01092, EC 2.7.1.6). Catalysed by galactokinase: BK816_00305, BK816_06400.
(2) alpha-D-Galactose 1-phosphate => UDP-alpha-D-galactose. UDP-glucose + alpha-D-Galactose 1-phosphate <=> D-Glucose 1-phosphate + UDP-alpha-D-galactose (R00955, EC 2.7.7.12). Catalysed by UDPglucose--hexose-1-phosphate uridylyltransferase: BK816_06405.

## UDP-ManNAcA biosynthesis, UDP-GlcNAc => UDP-ManNAcA (module M01014, complete in this genome)
(1) UDP-N-acetyl-alpha-D-glucosamine <=> UDP-N-acetyl-D-mannosamine (R00420, EC 5.1.3.14). Catalysed by UDP-N-acetylglucosamine 2-epimerase (non-hydrolysing): BK816_00505, BK816_08460.
(2) UDP-N-acetyl-D-mannosamine => UDP-N-acetyl-D-mannosaminouronate. UDP-N-acetyl-D-mannosamine + 2 NAD+ + H2O <=> UDP-N-acetyl-D-mannosaminouronate + 2 NADH + 2 H+ (R03317, EC 1.1.1.336). Catalysed by UDP-N-acetyl-D-mannosaminuronic acid dehydrogenase: BK816_00500.

## UDP-Galf biosynthesis, UDP-Glc => UDP-Galf (module M01004, complete in this genome)
(1) UDP-glucose <=> UDP-alpha-D-galactose (R00291, EC 5.1.3.2). Catalysed by UDP-glucose 4-epimerase: BK816_03275.
(2) UDP-alpha-D-galactose <=> UDP-alpha-D-galactofuranose (R00505, EC 5.4.99.9). Catalysed by UDP-galactopyranose mutase: BK816_03360.

## UDP-MurNAc biosynthesis, Fru-6P => UDP-MurNAc (module M00995, partly present)
(1) D-Fructose 6-phosphate => D-Glucosamine 6-phosphate. Reaction R00768. No gene is listed for this step.
(2) D-Glucosamine 6-phosphate => alpha-D-Glucosamine 1-phosphate. alpha-D-Glucosamine 1-phosphate <=> D-Glucosamine 6-phosphate (R02060, EC 5.4.2.10). Catalysed by phosphoglucosamine mutase: BK816_02205.
(3) alpha-D-Glucosamine 1-phosphate => N-Acetyl-alpha-D-glucosamine 1-phosphate. Acetyl-CoA + alpha-D-Glucosamine 1-phosphate <=> CoA + N-Acetyl-alpha-D-glucosamine 1-phosphate (R05332, EC 2.3.1.157). Catalysed by bifunctional UDP-N-acetylglucosamine pyrophosphorylase / glucosamine-1-phosphate N-acetyltransferase: BK816_06605.
(4) N-Acetyl-alpha-D-glucosamine 1-phosphate => UDP-N-acetyl-alpha-D-glucosamine. UTP + N-Acetyl-alpha-D-glucosamine 1-phosphate <=> Diphosphate + UDP-N-acetyl-alpha-D-glucosamine (R00416, EC 2.7.7.23). Catalysed by bifunctional UDP-N-acetylglucosamine pyrophosphorylase / glucosamine-1-phosphate N-acetyltransferase: BK816_06605.
(5) UDP-N-acetyl-alpha-D-glucosamine => UDP-N-acetyl-3-(1-carboxyvinyl)-D-glucosamine. Phosphoenolpyruvate + UDP-N-acetyl-alpha-D-glucosamine <=> UDP-N-acetyl-3-(1-carboxyvinyl)-D-glucosamine + Orthophosphate (R00660, EC 2.5.1.7). Catalysed by UDP-N-acetylglucosamine 1-carboxyvinyltransferase: BK816_02985.
(6) UDP-N-acetyl-3-(1-carboxyvinyl)-D-glucosamine => UDP-N-acetylmuramate. UDP-N-acetylmuramate + NAD+ <=> UDP-N-acetyl-3-(1-carboxyvinyl)-D-glucosamine + NADH + H+ (R03191, EC 1.3.1.98). Catalysed by UDP-N-acetylmuramate dehydrogenase: BK816_01915. Alternatively: UDP-N-acetylmuramate + NADP+ <=> UDP-N-acetyl-3-(1-carboxyvinyl)-D-glucosamine + NADPH + H+ (R03192, EC 1.3.1.98). Catalysed by UDP-N-acetylmuramate dehydrogenase: BK816_01915.

## Further reactions
- D-Glucose 1-phosphate => dTDP-glucose. dTTP + D-Glucose 1-phosphate <=> Diphosphate + dTDP-glucose (R02328, EC 2.7.7.24). Catalysed by glucose-1-phosphate thymidylyltransferase: BK816_00310.
- UDP-2-acetamido-3-amino-2,3-dideoxy-alpha-D-glucuronate => UDP-2,3-diacetamido-2,3-dideoxy-alpha-D-glucuronate. Acetyl-CoA + UDP-2-acetamido-3-amino-2,3-dideoxy-alpha-D-glucuronate <=> CoA + UDP-2,3-diacetamido-2,3-dideoxy-alpha-D-glucuronate (R10100, EC 2.3.1.201). Catalysed by UDP-2-acetamido-3-amino-2,3-dideoxy-glucuronate N-acetyltransferase: BK816_03300.
- D-Mannose 6-phosphate <=> D-Mannose 1-phosphate (R01818, EC 5.4.2.8). Catalysed by phosphomannomutase: BK816_06545.
- D-Glucose 1-phosphate => ADP-glucose. ATP + D-Glucose 1-phosphate <=> Diphosphate + ADP-glucose (R00948, EC 2.7.7.27). Catalysed by glucose-1-phosphate adenylyltransferase: BK816_05405.
- alpha-D-Glucose 6-phosphate <=> D-Fructose 6-phosphate (R13199, EC 5.3.1.9). Catalysed by glucose-6-phosphate isomerase: BK816_06680.
- UDP-L-arabinose <=> UDP-L-arabinofuranose (R09009, EC 5.4.99.9). Catalysed by UDP-galactopyranose mutase: BK816_03360.
- D-Fructose => D-Fructose 6-phosphate. ATP + D-Fructose <=> ADP + D-Fructose 6-phosphate (R00760, EC 2.7.1.4). Catalysed by fructokinase: BK816_03175.

## Modules complete in this genome
- UDP-Glc biosynthesis, Glc => UDP-Glc (M00549)
- UDP-Gal biosynthesis, Gal => UDP-Gal (M00554)
- UDP-ManNAcA biosynthesis, UDP-GlcNAc => UDP-ManNAcA (M01014)
- UDP-Galf biosynthesis, UDP-Glc => UDP-Galf (M01004)
